Heme synthesis in Streptococcus mutans OMZ175
Subsystem of AGORA2 Streptococcus mutans OMZ175, a genome-scale metabolic model of Streptococcus mutans OMZ175, version 2.01. It holds 7 reactions and 2 genes.

1. Ferrochelatase, Cytosol
   Fe2+ + Protoporphyrin → 2 proton + Protoheme  (cytosol)
   Genes: SMU109_RS08000

2. glutamate-1-semialdehyde aminotransferase, EC 5.4.3.8
   L-Glutamate 1-semialdehyde ⇌ 5-Amino-4-oxopentanoate  (cytosol)

3. Porphobilinogen Synthase, EC 4.2.1.24
   2 5-Amino-4-oxopentanoate → 2 Water + proton + Porphobilinogen  (cytosol)

4. Hydroxymethylbilane Synthase, EC 2.5.1.61, 4.3.1.8
   Water + 4 Porphobilinogen → Hydroxymethylbilane + 4 Ammonium  (cytosol)

5. Uroporphyrinogen-Iii Synthase, EC 4.2.1.75
   Hydroxymethylbilane → Water + Uroporphyrinogen III  (cytosol)

6. Uroporphyrinogen Decarboxylase (Uroporphyrinogen Iii), EC 4.1.1.37
   4 proton + Uroporphyrinogen III → 4 Carbon dioxide + Coproporphyrinogen III  (cytosol)

7. Coproporphyrinogen Oxidase (O2 Required), EC 1.3.3.3
   Coproporphyrinogen III + 2 proton + O2 → 2 Carbon dioxide + 2 Water + Protoporphyrinogen IX  (cytosol)
   Genes: SMU109_RS03505